One subsystem of AAA024D14_SEED_model (celawson87/reverseEcology), a genome-scale metabolic model of an organism or community that the file does not name: 5 reactions and 11 genes.
The model file names no subsystems; reactions are grouped by the subsystem or pathway that their identifiers have in BiGG, VMH, KEGG or MetaCyc, so a group may be only a fragment of its pathway.

- Ethanol + NAD <=> H+ + NADH + Acetaldehyde in the cytosol_0. Ethanol:NAD+ oxidoreductase (EC 1.1.1.1), encoded by AAA024D14_CDS_390 or AAA024D14_CDS_188.
- H2O + NAD + Acetaldehyde => 2 H+ + NADH + Acetate in the cytosol_0. Acetaldehyde:NAD+ oxidoreductase (EC 1.2.1.3), encoded by AAA024D14_CDS_731 or AAA024D14_CDS_107 or AAA024D14_CDS_747 or AAA024D14_CDS_730 or AAA024D14_CDS_389.
- H+ + ATP + Acetate + CoA <=> AMP + PPi + Acetyl-CoA in the cytosol_0. Acetate:CoA ligase (AMP-forming) (EC 6.2.1.1), encoded by AAA024D14_CDS_698.
- H+ + Pyruvate + TPP => 2-Hydroxyethyl-ThPP + CO2 in the cytosol_0. pyruvate:thiamin diphosphate acetaldehydetransferase (EC 2.2.1.6), encoded by (AAA024D14_CDS_361 and AAA024D14_CDS_362) or AAA024D14_CDS_113.
- Lipoamide + 2-Hydroxyethyl-ThPP <=> S-Acetyldihydrolipoamide + TPP in the cytosol_0. 2-(alpha-Hydroxyethyl)thiamine diphosphate:lipoamide (EC 1.2.4.1), encoded by AAA024D14_CDS_113.

Genes: AAA024D14_CDS_731, AAA024D14_CDS_107, AAA024D14_CDS_747, AAA024D14_CDS_730, AAA024D14_CDS_389, AAA024D14_CDS_361, AAA024D14_CDS_362, AAA024D14_CDS_113, AAA024D14_CDS_698, AAA024D14_CDS_390, AAA024D14_CDS_188

Subsystem: Glycolysis / Gluconeogenesis